AGORA2 Clostridiales bacterium mt11, a genome-scale metabolic model of Clostridiales bacterium mt11: subsystems with one or two reactions

Methane metabolism
1. 6-phospho-3-hexuloisomerase (6P3HXI), EC 5.3.1.27
   D-arabino-6-Phospho-hex-3-ulose <=> D-Fructose 6-phosphate  (cytosol)
   Genes: BN2005_RS04000

Tetrahydrobiopterin metabolism
1. 6, 7-Dihydropteridine Reductase (DHPR), EC 1.5.1.34
   6,7-dihydrobiopterin + H+ + NADH => NAD+ + 5,6,7,8-tetrahydrobiopterin  (cytosol)
   Genes: BN2005_RS01960
2. NADPH:6, 7-Dihydropteridine Oxidoreductase Ec:1.5.1.34 (r0398)
   6,7-dihydrobiopterin + H+ + NADPH => NADP+ + 5,6,7,8-tetrahydrobiopterin  (cytosol)
   Genes: BN2005_RS01960

Nucleotide sugar metabolism
1. Glucose-1-Phosphate Thymidylyltransferase (G1PTT), EC 2.7.7.24
   dTTP + D-Glucose 1-phosphate + H+ => dTDP-glucose(2-) + Diphosphate  (cytosol)
   Genes: BN2005_RS05985

tRNA Charging
1. Glutamyl-tRNA synthetase (GLUTRS), EC 6.1.1.17
   ATP + L-glutamate + tRNA (Glu) => AMP + L-Glutamyl-tRNA(Glu) + Diphosphate  (cytosol)
   Genes: (BN2005_RS17205 or BN2005_RS11860) or (BN2005_RS11860 or BN2005_RS17205)
2. Prolyl-tRNA synthetase (PROTRS), EC 6.1.1.15
   ATP + L-proline + tRNA(Pro) => AMP + Diphosphate + L-Prolyl-tRNA(Pro)  (cytosol)
   Genes: BN2005_RS11875

Lipopolysaccharide biosynthesis
1. D-glycero-D-manno-heptose 1,7-bisphosphate phosphatase (GMHEPPA), EC 3.1.3.82, 3.1.3.83
   D-Glycero-D-manno-heptose 1,7-bisphosphate + H2O => D-Glycero-D-manno-heptose 1-phosphate + phosphate  (cytosol)
   Genes: BN2005_RS09910

Nitrogen metabolism
1. NADH:hydroxylamine oxidoreductase (HAMNOR)
   H2O + NAD+ + Ammonium <=> 2 H+ + Hydroxylamine + NADH  (cytosol)
   Genes: BN2005_RS00960 or BN2005_RS00945

Biosynthesis of siderophore group nonribosomal peptides
1. isochorismatase (ICHORT), EC 3.3.2.1
   H2O + Isochorismate => 2,3-Dihydro-2,3-dihydroxybenzoate + Pyruvate  (cytosol)
   Genes: BN2005_RS09325 or BN2005_RS01255

Inositol phosphate metabolism
1. inositol 2 dehydrogenase (INS2D), EC 1.1.1.18
   myo-inositol + NAD+ => 2-Inosose + H+ + NADH  (cytosol)
   Genes: BN2005_RS17335 or BN2005_RS17335

Squalene and cholesterol synthesis
1. Isopentenyl-Diphosphate D-Isomerase (IPDDI), EC 5.3.3.2
   Isopentenyl diphosphate <=> Dimethylallyl diphosphate  (cytosol)
   Genes: BN2005_RS01305

Unassigned
1. Oxaloacetate Decarboxylase (OAADC), EC 1.1.1.38, 1.1.1.40, 4.1.1.-, 4.1.1.3
   H+ + Oxaloacetate => CO2 + Pyruvate  (cytosol)
   Genes: BN2005_RS06995

Histone phosphorylation
1. Protein-N(pai)-phosphohistidine:sugar N(pai)-phosphotransferase (PNPPHISPT)
   H+ + Protein N-pros-phosphohistidine + L-Sorbose <=> Protein histidine + L-Sorbose 1-phosphate  (cytosol)
   Genes: BN2005_RS13125 or BN2005_RS02625 or BN2005_RS17045
2. Protein-N(pai)-phosphohistidine:sugar N(pai)-phosphotransferase (PPHNPPT)
   galactitol + Protein N-pros-phosphohistidine => Galactitol 1-phosphate + Protein histidine  (cytosol)
   Genes: (BN2005_RS16680 or BN2005_RS12650 or BN2005_RS16385 or BN2005_RS16135 or BN2005_RS03540) or BN2005_RS16765 or BN2005_RS16130 or (BN2005_RS16760 or BN2005_RS12550 or BN2005_RS16675) or (BN2005_RS03625 or BN2005_RS10990 or BN2005_RS13035 or BN2005_RS16140 or BN2005_RS16390) or BN2005_RS12560

Oxidative phosphorylation
1. Inorganic Diphosphatase (PPA), EC 3.6.1.1
   H2O + Diphosphate => H+ + 2 phosphate  (cytosol)
   Genes: BN2005_RS11040

Tyrosine metabolism
1. prephenate dehydrogenase (PPND), EC 1.3.1.12
   NAD+ + Prephenate => 3-(4-hydroxyphenyl)pyruvate + CO2 + NADH  (cytosol)
   Genes: BN2005_RS05700
2. Tyrosine Transaminase (TYRTA), EC 2.6.1.1, 2.6.1.5, 2.6.1.57, 2.6.1.9
   2-Oxoglutarate + L-tyrosine <=> 3-(4-hydroxyphenyl)pyruvate + L-glutamate  (cytosol)
   Genes: BN2005_RS07185 or BN2005_RS02405

Vitamin B6 metabolism
1. Pyridoxal Kinase (PYDXK), EC 2.7.1.35
   ATP + Pyridoxal => ADP + H+ + Pyridoxal 5-phosphate  (cytosol)
2. Pyridoxal 5-Phosphate Phosphatase (PYDXPP), EC 3.1.3.74
   H2O + Pyridoxal 5-phosphate => phosphate + Pyridoxal  (cytosol)
   Genes: BN2005_RS09110

Lipoate metabolism
1. RE1944 (RE1944C), EC 2.3.1.65
   ATP + Lipoate <=> lipoyl-AMP(1-) + Diphosphate  (cytosol)
   Genes: BN2005_RS15290 or BN2005_RS11970

Selenoamino acid metabolism
1. Selenophosphate Synthase (SELNPS), EC 2.7.9.3
   ATP + H2O + Selenide => AMP + phosphate + Selenophosphate  (cytosol)
   Genes: BN2005_RS04660

ROS detoxification
1. Superoxide Dismutase (SPODM), EC 1.15.1.1
   2 H+ + 2 superoxide => Hydrogen peroxide + O2  (cytosol)
   Genes: BN2005_RS12730

Others
1. Peptide-methionine thioredoxin-disulfide S-oxidoreductase (TRDOXOX)
   H2O + Peptide-L-methionine + Oxidized thioredoxin <=> Peptide-L-methionine (R)-S-oxide + Reduced thioredoxin  (cytosol)
   Genes: BN2005_RS15600

Sulfur metabolism
1. Thioredoxin reductase (EC 1.8.1.9) (TRDRr)
   H+ + NADPH + Oxidized thioredoxin <=> NADP+ + Reduced thioredoxin  (cytosol)
   Genes: BN2005_RS09095

CoA catabolism
1. ATP:Pantothenate 4-Phosphotransferase (r0679), EC 2.7.1.33
   N-[(R)-pantothenoyl]-L-cysteinate + ATP <=> N-((R)-4-Phosphopantothenoyl)-L-cysteine + ADP + H+  (cytosol)
   Genes: BN2005_RS02240